# De Novo Triacylglycerol Biosynthesis TG(16:1(9Z)/18:3(9Z,12Z,15Z)/20:5(5Z,8Z,11Z,14Z,17Z)) (SMP0021567, PW022442)

Organism: Homo sapiens
Category: Metabolic

## Description
A triglyceride (TG, triacylglycerol, TAG, or triacylglyceride) is an ester derived from glycerol and three fatty acids. Triglycerides are the main constituents of body fat in humans and other animals, as well as vegetable fat. They are also present in the blood to enable the bidirectional transference of adipose fat and blood glucose from the liver, and are a major component of human skin oils. (Wikipedia) De novo biosynthesis of triglycerides is also known as the phosphatidic acid pathway, and it is mainly associated with the liver and adipose tissue. All membrane-localized enzymes are coloured dark green in the image. First, dihydroxyacetone phosphate (or glycerone phosphate) from glycolysis is used by the cytosolic enzyme glycerol-3-phosphate dehydrogenase [NAD(+)] to synthesize sn-glycerol 3-phosphate. Second, the mitochondrial outer membrane enzyme glycerol-3-phosphate acyltransferase esterifies an acyl-group to the sn-1 position of sn-glycerol 3-phosphate to form 1-acyl-sn-glycerol 3-phosphate (lysophosphatidic acid or LPA). The next three steps are localized to the endoplasmic reticulum membrane. The enzyme 1-acyl-sn-glycerol-3-phosphate acyltransferase converts LPA into phosphatidic acid (1,2-diacyl-sn-glycerol 3-phosphate) by esterifying an acyl-group to the sn-2 position of the glycerol backbone. Next, magnesium-dependent phosphatidate phosphatase catalyzes the conversion of phosphatidic acid into diacylglycerol. Last, the enzyme diacylglycerol O-acyltransferase synthesizes triacylglycerol from diacylglycerol and a fatty acyl-CoA.

## Steps
1. NADH + Dihydroxyacetone phosphate + Hydrogen Ion => NAD + Glycerol 3-phosphate; enzyme: Glycerol-3-phosphate dehydrogenase [NAD(+)], cytoplasmic (GPD1)
2. Palmitoleyl-CoA + Glycerol 3-phosphate => Coenzyme A + LPA(16:1(9Z)/0:0); enzyme: Glycerol-3-phosphate acyltransferase 1, mitochondrial (GPAM)
3. LPA(16:1(9Z)/0:0) + alpha-Linolenoyl-CoA => Coenzyme A + PA(16:1(9Z)/18:3(9Z,12Z,15Z)); enzyme: 1-acyl-sn-glycerol-3-phosphate acyltransferase alpha (AGPAT1)
4. Water + PA(16:1(9Z)/18:3(9Z,12Z,15Z)) => DG(16:1(9Z)/18:3(9Z,12Z,15Z)/0:0) + Phosphate; enzyme: Phosphatidate phosphatase LPIN1 (LPIN1)
5. Eicosapentaenoyl-CoA + DG(16:1(9Z)/18:3(9Z,12Z,15Z)/0:0) => TG(16:1(9Z)/18:3(9Z,12Z,15Z)/20:5(5Z,8Z,11Z,14Z,17Z)) + Coenzyme A; enzyme: Diacylglycerol O-acyltransferase 1 (DGAT1)

## Linked pathways
Glycolysis via Dihydroxyacetone phosphate

## Proteins
Glycerol-3-phosphate acyltransferase 1, mitochondrial (GPAM, Q9HCL2); Glycerol-3-phosphate dehydrogenase [NAD(+)], cytoplasmic (GPD1, P21695); 1-acyl-sn-glycerol-3-phosphate acyltransferase alpha (AGPAT1, Q99943); Diacylglycerol O-acyltransferase 1 (DGAT1, O75907); Phosphatidate phosphatase LPIN1 (LPIN1, Q14693)

## Metabolites
Coenzyme A; DG(16:1(9Z)/18:3(9Z,12Z,15Z)/0:0); Dihydroxyacetone phosphate; Eicosapentaenoyl-CoA; Glycerol 3-phosphate; Hydrogen Ion; LPA(16:1(9Z)/0:0); NAD; NADH; PA(16:1(9Z)/18:3(9Z,12Z,15Z)); Palmitoleyl-CoA; Phosphate; TG(16:1(9Z)/18:3(9Z,12Z,15Z)/20:5(5Z,8Z,11Z,14Z,17Z)); Water; alpha-Linolenoyl-CoA

## References
PMID 18238778, PMID 21873652, PMID 16214399, PMID 8944226, PMID 24549054, PMID 7772607, PMID 14702039, PMID 17974005